A KEGG organism pathway
Organism: Henningerozyma blattae (Eukaryotes > Fungi > Ascomycetes > Saccharomycetes) (part 3 of 7)
Derived from the reference map by orthology, which does not show that the pathway is active here.

Reaction sequence 26:
(4) (GlcNAc)2 (Man)9 (Asn)1 <=> (GlcNAc)2 (Man)8 (Asn)1. H2O + G00011 <=> D-Mannose + G10694 (R06722, EC 3.2.1.209). Catalysed by endoplasmic reticulum Man9GlcNAc2 1,2-alpha-mannosidase: TBLA0B06140 (TBLA_0B06140).
(5) (GlcNAc)2 (Man)8 (Asn)1 <=> (GlcNAc)2 (Man)5 (Asn)1. G10694 + 3 H2O <=> G00012 + 3 D-Mannose (R12479, EC 3.2.1.113). Catalysed by mannosyl-oligosaccharide alpha-1,2-mannosidase: TBLA0D02500 (TBLA_0D02500).

Reaction sequence 27:
(1) IMP <=> N6-(1,2-Dicarboxyethyl)-AMP. GTP + IMP + L-Aspartate <=> GDP + Orthophosphate + N6-(1,2-Dicarboxyethyl)-AMP (R01135, EC 6.3.4.4). Catalysed by adenylosuccinate synthase: TBLA0G00240 (TBLA_0G00240).
(2) N6-(1,2-Dicarboxyethyl)-AMP <=> AMP. N6-(1,2-Dicarboxyethyl)-AMP <=> Fumarate + AMP (R01083, EC 4.3.2.2). Catalysed by adenylosuccinate lyase: TBLA0A08320.
(3) AMP => ADP. ATP + AMP <=> 2 ADP (R00127, EC 2.7.4.3). Catalysed by adenylate kinase: TBLA0I02630 (TBLA_0I02630); adenylate kinase: TBLA0E00520 (TBLA_0E00520). Alternatively: Nucleoside triphosphate + AMP <=> NDP + ADP (R00333, EC 2.7.4.10). Catalysed by nucleoside-triphosphate--adenylate kinase: TBLA0F03850 (TBLA_0F03850).
(4) ADP <=> ATP. ATP + NDP <=> ADP + Nucleoside triphosphate (R00331, EC 2.7.4.6). Catalysed by nucleoside-diphosphate kinase: TBLA0A00840.

Reaction sequence 28:
(1) 2-Oxoglutarate + Acetyl-CoA <=> (R)-2-Hydroxybutane-1,2,4-tricarboxylate. Acetyl-CoA + H2O + 2-Oxoglutarate <=> (R)-2-Hydroxybutane-1,2,4-tricarboxylate + CoA (R00271, EC 2.3.3.14). Catalysed by homocitrate synthase: TBLA0A05940 (TBLA_0A05940).
(2) (R)-2-Hydroxybutane-1,2,4-tricarboxylate <=> (Z)-But-1-ene-1,2,4-tricarboxylate. (R)-2-Hydroxybutane-1,2,4-tricarboxylate <=> (Z)-But-1-ene-1,2,4-tricarboxylate + H2O (R03444, EC 4.2.1.-). Catalysed by homoaconitase: TBLA0J00580 (TBLA_0J00580).
(3) (Z)-But-1-ene-1,2,4-tricarboxylate <=> Homoisocitrate. Homoisocitrate <=> (Z)-But-1-ene-1,2,4-tricarboxylate + H2O (R04371, EC 4.2.1.36). Catalysed by homoaconitate hydratase: TBLA0A01460 (TBLA_0A01460).
(4) Homoisocitrate <=> 2-Oxoadipate. Homoisocitrate + NAD+ <=> 2-Oxoadipate + CO2 + NADH + H+ (R01934, EC 1.1.1.87). Catalysed by homoisocitrate dehydrogenase: TBLA0B05940 (TBLA_0B05940).

Reaction sequence 29:
(1) Sulfate <=> Adenylyl sulfate. ATP + Sulfate <=> Diphosphate + Adenylyl sulfate (R00529, EC 2.7.7.4). Catalysed by sulfate adenylyltransferase: TBLA0B07720 (TBLA_0B07720).
(2) Adenylyl sulfate <=> 3'-Phosphoadenylyl sulfate. ATP + Adenylyl sulfate <=> ADP + 3'-Phosphoadenylyl sulfate (R00509, EC 2.7.1.25). Catalysed by adenylylsulfate kinase: TBLA0B05430 (TBLA_0B05430).
(3) 3'-Phosphoadenylyl sulfate <=> Sulfite. Thioredoxin + 3'-Phosphoadenylyl sulfate <=> Thioredoxin disulfide + Sulfite + Adenosine 3',5'-bisphosphate (R02021, EC 1.8.4.8). Catalysed by phosphoadenosine phosphosulfate reductase: TBLA0F02980 (TBLA_0F02980).
(4) Sulfite <=> Hydrogen sulfide. Hydrogen sulfide + 3 NADP+ + 3 H2O <=> Sulfite + 3 NADPH + 3 H+ (R00858, EC 1.8.1.2). Catalysed by sulfite reductase (NADPH) flavoprotein alpha-component: TBLA0D04600 (TBLA_0D04600); sulfite reductase (NADPH) hemoprotein beta-component: TBLA0A10630 (TBLA_0A10630).

Reaction sequence 30:
(1) Glycine + Lipoylprotein <=> [Protein]-S8-aminomethyldihydrolipoyllysine + CO2 (R03425, EC 1.4.4.2). Catalysed by glycine cleavage system P protein (glycine dehydrogenase): TBLA0G01620 (TBLA_0G01620).
(2) [Protein]-S8-aminomethyldihydrolipoyllysine + Tetrahydrofolate <=> Dihydrolipoylprotein + 5,10-Methylenetetrahydrofolate + Ammonia (R04125, EC 2.1.2.10). Catalysed by glycine cleavage system T protein (aminomethyltransferase): TBLA0G02990 (TBLA_0G02990).
(3) Dihydrolipoylprotein <=> Lipoylprotein. Dihydrolipoylprotein + NAD+ <=> Lipoylprotein + NADH + H+ (R03815, EC 1.8.1.4). Catalysed by dihydrolipoyl dehydrogenase: TBLA0D02570.
(4) From the substrate of step 2: Glycine + Tetrahydrofolate <=> Ammonia + 5,10-Methylenetetrahydrofolate. Glycine + Tetrahydrofolate + NAD+ <=> 5,10-Methylenetetrahydrofolate + Ammonia + CO2 + NADH + H+ (R01221, EC 1.4.1.27). Catalysed by glycine cleavage system P protein (glycine dehydrogenase): TBLA0G01620; dihydrolipoyl dehydrogenase: TBLA0D02570; glycine cleavage system T protein (aminomethyltransferase): TBLA0G02990; glycine cleavage system H protein: TBLA0E00670 (TBLA_0E00670).

Reaction sequence 31:
(1) D-Galactose <=> alpha-D-Galactose (R10619, EC 5.1.3.3). Catalysed by aldose 1-epimerase: TBLA0I01740 (TBLA_0I01740).
(2) alpha-D-Galactose <=> alpha-D-Galactose 1-phosphate. ATP + alpha-D-Galactose <=> ADP + alpha-D-Galactose 1-phosphate (R01092, EC 2.7.1.6). Catalysed by galactokinase: TBLA0G02800 (TBLA_0G02800), TBLA0I01750 (TBLA_0I01750).
(3) alpha-D-Galactose 1-phosphate + UDP-glucose <=> UDP-alpha-D-galactose + D-Glucose 1-phosphate. UDP-glucose + alpha-D-Galactose 1-phosphate <=> D-Glucose 1-phosphate + UDP-alpha-D-galactose (R00955, EC 2.7.7.12). Catalysed by UDPglucose--hexose-1-phosphate uridylyltransferase: TBLA0I01730 (TBLA_0I01730).
(4) UDP-alpha-D-galactose <=> UDP-glucose. UDP-glucose <=> UDP-alpha-D-galactose (R00291, EC 5.1.3.2). Catalysed by UDP-glucose 4-epimerase: TBLA0I01740.

Reaction sequence 32:
(1) 3-Methyl-2-oxobutanoic acid + Acetyl-CoA <=> alpha-Isopropylmalate. alpha-Isopropylmalate + CoA <=> Acetyl-CoA + 3-Methyl-2-oxobutanoic acid + H2O (R01213, EC 2.3.3.13). Catalysed by 2-isopropylmalate synthase: TBLA0B01350 (TBLA_0B01350).
(2) alpha-Isopropylmalate => (2R,3S)-3-Isopropylmalate. alpha-Isopropylmalate <=> 2-Isopropylmaleate + H2O (R03968, EC 4.2.1.33). Catalysed by 3-isopropylmalate dehydratase: TBLA0A09030 (TBLA_0A09030). Then: (2R,3S)-3-Isopropylmalate <=> 2-Isopropylmaleate + H2O (R04001, EC 4.2.1.33). Catalysed by 3-isopropylmalate dehydratase: TBLA0A09030.
(3) (2R,3S)-3-Isopropylmalate <=> 4-Methyl-2-oxopentanoate. (2R,3S)-3-Isopropylmalate + NAD+ <=> (2S)-2-Isopropyl-3-oxosuccinate + NADH + H+ (R04426, EC 1.1.1.85). Catalysed by 3-isopropylmalate dehydrogenase: TBLA0C01500 (TBLA_0C01500). Then: 4-Methyl-2-oxopentanoate + CO2 <=> (2S)-2-Isopropyl-3-oxosuccinate (R01652). Non-enzymatic.

Reaction sequence 33:
(1) Acetyl-CoA <=> Malonyl-CoA. ATP + Acetyl-CoA + HCO3- <=> ADP + Orthophosphate + Malonyl-CoA (R00742, EC 6.4.1.2). Catalysed by acetyl-CoA carboxylase / biotin carboxylase 1: TBLA0G01810 (TBLA_0G01810).
(2) Malonyl-CoA <=> Malonyl-[acyl-carrier protein]. Malonyl-CoA + Acyl-carrier protein <=> CoA + Malonyl-[acyl-carrier protein] (R01626, EC 2.3.1.39, 2.3.1.86). Catalysed by [acyl-carrier-protein] S-malonyltransferase: TBLA0B04030 (TBLA_0B04030); fatty acid synthase subunit beta, fungi type: TBLA0I03120.
(3) From the substrate of step 1: Acetyl-CoA <=> Acetyl-[acyl-carrier protein]. Acetyl-CoA + Acyl-carrier protein <=> CoA + Acetyl-[acyl-carrier protein] (R01624, EC 2.3.1.86). Catalysed by fatty acid synthase subunit beta, fungi type: TBLA0I03120.
(4) Acetyl-[acyl-carrier protein] + Malonyl-[acyl-carrier protein] <=> Acetoacetyl-[acp]. Reaction R04355 (TBLA0C02010, TBLA0C04630), as in step 1 of reaction sequence 1.

Reaction sequence 34:
(1) D-Fructose 6-phosphate <=> D-Glucosamine 6-phosphate. L-Glutamine + D-Fructose 6-phosphate <=> L-Glutamate + D-Glucosamine 6-phosphate (R00768, EC 2.6.1.16). Catalysed by glutamine---fructose-6-phosphate transaminase (isomerizing): TBLA0H01620 (TBLA_0H01620), TBLA0I00790 (TBLA_0I00790).
(2) D-Glucosamine 6-phosphate <=> N-Acetyl-D-glucosamine 6-phosphate. Acetyl-CoA + D-Glucosamine 6-phosphate <=> CoA + N-Acetyl-D-glucosamine 6-phosphate (R02058, EC 2.3.1.4). Catalysed by glucosamine-phosphate N-acetyltransferase: TBLA0D02580 (TBLA_0D02580).
(3) N-Acetyl-D-glucosamine 6-phosphate <=> N-Acetyl-alpha-D-glucosamine 1-phosphate (R08193, EC 5.4.2.3). Catalysed by phosphoacetylglucosamine mutase: TBLA0G00980 (TBLA_0G00980).
(4) N-Acetyl-alpha-D-glucosamine 1-phosphate <=> UDP-N-acetyl-alpha-D-glucosamine. UTP + N-Acetyl-alpha-D-glucosamine 1-phosphate <=> Diphosphate + UDP-N-acetyl-alpha-D-glucosamine (R00416, EC 2.7.7.23). Catalysed by UDP-N-acetylglucosamine/UDP-N-acetylgalactosamine diphosphorylase: TBLA0B07300 (TBLA_0B07300).

Reaction sequence 35:
(1) L-Ornithine <=> L-Glutamate 5-semialdehyde. L-Ornithine + 2-Oxoglutarate <=> L-Glutamate 5-semialdehyde + L-Glutamate (R00667, EC 2.6.1.13). Catalysed by ornithine--oxo-acid transaminase: TBLA0G02160 (TBLA_0G02160).
(2) L-Glutamate 5-semialdehyde <=> (S)-1-Pyrroline-5-carboxylate. L-Glutamate 5-semialdehyde <=> (S)-1-Pyrroline-5-carboxylate + H2O (R03314). Non-enzymatic.
(3) (S)-1-Pyrroline-5-carboxylate <=> L-Proline. L-Proline + NAD+ <=> (S)-1-Pyrroline-5-carboxylate + NADH + H+ (R01248, EC 1.5.1.2). Catalysed by pyrroline-5-carboxylate reductase: TBLA0F02890 (TBLA_0F02890). Alternatively: L-Proline + NADP+ <=> (S)-1-Pyrroline-5-carboxylate + NADPH + H+ (R01251, EC 1.5.1.2). Catalysed by pyrroline-5-carboxylate reductase: TBLA0F02890.
(4) L-Proline <=> (S)-1-Pyrroline-5-carboxylate. L-Proline + Quinone <=> (S)-1-Pyrroline-5-carboxylate + Hydroquinone (R01253, EC 1.5.5.2). Catalysed by proline dehydrogenase: TBLA0H01140 (TBLA_0H01140).

Reaction sequence 36:
(1) 3-Phospho-D-glycerate <=> 3-Phosphonooxypyruvate. 3-Phospho-D-glycerate + NAD+ <=> 3-Phosphonooxypyruvate + NADH + H+ (R01513, EC 1.1.1.95). Catalysed by D-3-phosphoglycerate dehydrogenase / 2-oxoglutarate reductase: TBLA0F01940 (TBLA_0F01940).
(2) 3-Phosphonooxypyruvate <=> O-Phospho-L-serine. O-Phospho-L-serine + 2-Oxoglutarate <=> 3-Phosphonooxypyruvate + L-Glutamate (R04173, EC 2.6.1.52). Catalysed by phosphoserine aminotransferase: TBLA0A09770 (TBLA_0A09770).
(3) O-Phospho-L-serine <=> L-Serine. O-Phospho-L-serine + H2O <=> L-Serine + Orthophosphate (R00582, EC 3.1.3.3). Catalysed by phosphoserine phosphatase: TBLA0B07560 (TBLA_0B07560).

Reaction sequence 37:
(1) Dimethylallyl diphosphate + Isopentenyl diphosphate <=> Geranyl diphosphate. Dimethylallyl diphosphate + Isopentenyl diphosphate <=> Diphosphate + Geranyl diphosphate (R01658, EC 2.5.1.1). Catalysed by farnesyl diphosphate synthase: TBLA0C05770 (TBLA_0C05770); geranylgeranyl diphosphate synthase, type III: TBLA0A00600 (TBLA_0A00600).
(2) Geranyl diphosphate + Isopentenyl diphosphate <=> trans,trans-Farnesyl diphosphate. Geranyl diphosphate + Isopentenyl diphosphate <=> Diphosphate + trans,trans-Farnesyl diphosphate (R02003, EC 2.5.1.10). Catalysed by farnesyl diphosphate synthase: TBLA0C05770; geranylgeranyl diphosphate synthase, type III: TBLA0A00600.
(3) trans,trans-Farnesyl diphosphate + Isopentenyl diphosphate <=> Geranylgeranyl diphosphate. trans,trans-Farnesyl diphosphate + Isopentenyl diphosphate <=> Diphosphate + Geranylgeranyl diphosphate (R02061, EC 2.5.1.29). Catalysed by geranylgeranyl diphosphate synthase, type III: TBLA0A00600.

Reaction sequence 38:
(1) L-Glutamate <=> L-Glutamyl 5-phosphate. ATP + L-Glutamate <=> ADP + L-Glutamyl 5-phosphate (R00239, EC 2.7.2.11). Catalysed by glutamate 5-kinase: TBLA0A02920 (TBLA_0A02920).
(2) L-Glutamyl 5-phosphate <=> L-Glutamate 5-semialdehyde. L-Glutamate 5-semialdehyde + Orthophosphate + NADP+ <=> L-Glutamyl 5-phosphate + NADPH + H+ (R03313, EC 1.2.1.41). Catalysed by glutamate-5-semialdehyde dehydrogenase: TBLA0E02380 (TBLA_0E02380).
(3) L-Glutamate 5-semialdehyde <=> (S)-1-Pyrroline-5-carboxylate. L-Glutamate 5-semialdehyde <=> (S)-1-Pyrroline-5-carboxylate + H2O (R03314). Non-enzymatic.
(4) (S)-1-Pyrroline-5-carboxylate <=> L-Proline. Reaction R01251 (TBLA0F02890), as in step 3 of reaction sequence 35.

Reaction sequence 39:
(1) Triacylglycerol <=> 1,2-Diacyl-sn-glycerol. Triacylglycerol + H2O <=> 1,2-Diacyl-sn-glycerol + Fatty acid (R02250, EC 3.1.1.3). Catalysed by triacylglycerol lipase: TBLA0A05640 (TBLA_0A05640); TAG lipase / steryl ester hydrolase / phospholipase A2 / LPA acyltransferase: TBLA0A09160 (TBLA_0A09160), TBLA0I01620 (TBLA_0I01620); TAG lipase / lysophosphatidylethanolamine acyltransferase: TBLA0C07180 (TBLA_0C07180); lipase ATG15: TBLA0I02380 (TBLA_0I02380).
(2) 1,2-Diacyl-sn-glycerol <=> 1-Acylglycerol. 1,2-Diacyl-sn-glycerol + H2O <=> 1-Acylglycerol + Fatty acid (R02687, EC 3.1.1.3). Catalysed by triacylglycerol lipase: TBLA0A05640; TAG lipase / steryl ester hydrolase / phospholipase A2 / LPA acyltransferase: TBLA0A09160, TBLA0I01620; TAG lipase / lysophosphatidylethanolamine acyltransferase: TBLA0C07180; lipase ATG15: TBLA0I02380.
(3) 1-Acylglycerol <=> Glycerol. 1-Acylglycerol + H2O <=> Glycerol + Fatty acid (R01351, EC 3.1.1.23). Catalysed by acylglycerol lipase: TBLA0B05550 (TBLA_0B05550).

Reaction sequence 40:
(1) alpha-D-Glucose <=> alpha-D-Glucose 6-phosphate. Reaction R01786 (TBLA0A05050, TBLA0A07540, TBLA0B06320, TBLA0E00110, TBLA0I03540), as in step 1 of reaction sequence 8.
(2) alpha-D-Glucose 6-phosphate <=> D-Glucose 1-phosphate. D-Glucose 1-phosphate <=> alpha-D-Glucose 6-phosphate (R00959, EC 5.4.2.2). Catalysed by phosphoglucomutase: TBLA0B03250 (TBLA_0B03250), TBLA0B09010 (TBLA_0B09010), TBLA0I01380 (TBLA_0I01380).
(3) D-Glucose 1-phosphate <=> UDP-glucose. UTP + D-Glucose 1-phosphate <=> Diphosphate + UDP-glucose (R00289, EC 2.7.7.9). Catalysed by UTP--glucose-1-phosphate uridylyltransferase: TBLA0G02340 (TBLA_0G02340), TBLA0I01540 (TBLA_0I01540).

Reaction sequence 41:
(1) Choline <=> Choline phosphate. ATP + Choline <=> ADP + Choline phosphate (R01021, EC 2.7.1.32). Catalysed by choline kinase: TBLA0A04000 (TBLA_0A04000).
(2) Choline phosphate <=> CDP-choline. CTP + Choline phosphate <=> Diphosphate + CDP-choline (R01890, EC 2.7.7.15). Catalysed by choline-phosphate cytidylyltransferase: TBLA0B07640 (TBLA_0B07640).
(3) CDP-choline <=> Phosphatidylcholine. CDP-choline + 1,2-Diacyl-sn-glycerol <=> CMP + Phosphatidylcholine (R01321, EC 2.7.8.2). Catalysed by diacylglycerol cholinephosphotransferase: TBLA0B01190 (TBLA_0B01190), TBLA0D00380 (TBLA_0D00380).

Reaction sequence 42:
(1) Phosphatidylethanolamine <=> Phosphatidyl-N-methylethanolamine. S-Adenosyl-L-methionine + Phosphatidylethanolamine <=> S-Adenosyl-L-homocysteine + Phosphatidyl-N-methylethanolamine (R02056, EC 2.1.1.17). Catalysed by phosphatidylethanolamine/phosphatidyl-N-methylethanolamine N-methyltransferase: TBLA0D03630 (TBLA_0D03630); phosphatidylethanolamine N-methyltransferase: TBLA0B09830 (TBLA_0B09830).
(2) Phosphatidyl-N-methylethanolamine <=> Phosphatidyl-N-dimethylethanolamine. S-Adenosyl-L-methionine + Phosphatidyl-N-methylethanolamine <=> S-Adenosyl-L-homocysteine + Phosphatidyl-N-dimethylethanolamine (R03424, EC 2.1.1.71). Catalysed by phosphatidylethanolamine/phosphatidyl-N-methylethanolamine N-methyltransferase: TBLA0D03630.
(3) Phosphatidyl-N-dimethylethanolamine <=> Phosphatidylcholine. S-Adenosyl-L-methionine + Phosphatidyl-N-dimethylethanolamine <=> S-Adenosyl-L-homocysteine + Phosphatidylcholine (R01320, EC 2.1.1.71). Catalysed by phosphatidylethanolamine/phosphatidyl-N-methylethanolamine N-methyltransferase: TBLA0D03630.

Reaction sequence 43:
(1) Phosphatidate <=> CDP-diacylglycerol. CTP + Phosphatidate <=> Diphosphate + CDP-diacylglycerol (R01799, EC 2.7.7.41). Catalysed by phosphatidate cytidylyltransferase: TBLA0G02890 (TBLA_0G02890).
(2) CDP-diacylglycerol <=> Phosphatidylserine. CDP-diacylglycerol + L-Serine <=> CMP + Phosphatidylserine (R01800, EC 2.7.8.8). Catalysed by CDP-diacylglycerol---serine O-phosphatidyltransferase: TBLA0C04860 (TBLA_0C04860), TBLA0I03230 (TBLA_0I03230).
(3) Phosphatidylserine <=> Phosphatidylethanolamine. Phosphatidylserine <=> Phosphatidylethanolamine + CO2 (R02055, EC 4.1.1.65). Catalysed by phosphatidylserine decarboxylase: TBLA0B00850 (TBLA_0B00850), TBLA0D00180 (TBLA_0D00180), TBLA0H02200 (TBLA_0H02200).

Reaction sequence 44:
(1) Carbamoyl phosphate + L-Ornithine <=> L-Citrulline. Carbamoyl phosphate + L-Ornithine <=> Orthophosphate + L-Citrulline (R01398, EC 2.1.3.3). Catalysed by ornithine carbamoyltransferase: TBLA0D05410 (TBLA_0D05410).
(2) L-Citrulline + L-Aspartate <=> N-(L-Arginino)succinate. ATP + L-Citrulline + L-Aspartate <=> AMP + Diphosphate + N-(L-Arginino)succinate (R01954, EC 6.3.4.5). Catalysed by argininosuccinate synthase: TBLA0C05710 (TBLA_0C05710).
(3) N-(L-Arginino)succinate <=> L-Arginine + Fumarate. N-(L-Arginino)succinate <=> Fumarate + L-Arginine (R01086, EC 4.3.2.1). Catalysed by argininosuccinate lyase: TBLA0F03480 (TBLA_0F03480).

Reaction sequence 45 (genes listed for only part of it):
(1) D-Glucose 1-phosphate <=> UDP-glucose. Reaction R00289 (TBLA0G02340, TBLA0I01540), as in step 3 of reaction sequence 40.
(2) UDP-glucose <=> Amylose. UDP-glucose + Amylose <=> UDP + Amylose (R00292, EC 2.4.1.11). Catalysed by glycogen synthase: TBLA0D05020 (TBLA_0D05020); glycogenin: TBLA0D05740 (TBLA_0D05740).
(3) From the substrate of step 1: D-Glucose 1-phosphate <=> ADP-glucose. Reaction R00948. No gene is listed for this step.
(4) ADP-glucose <=> Amylose. Reaction R02421. No gene is listed for this step.
(5) Amylose <=> Starch (R02110, EC 2.4.1.18). Catalysed by 1,4-alpha-glucan branching enzyme: TBLA0C01380 (TBLA_0C01380).

Reaction sequence 46:
(1) D-Mannose <=> D-Mannose 6-phosphate. ATP + D-Mannose <=> ADP + D-Mannose 6-phosphate (R01326, EC 2.7.1.1). Catalysed by hexokinase: TBLA0A05050, TBLA0A07540, TBLA0B06320, TBLA0E00110, TBLA0I03540.
(2) D-Mannose 6-phosphate <=> D-Mannose 1-phosphate (R01818, EC 5.4.2.8). Catalysed by phosphomannomutase: TBLA0D02340 (TBLA_0D02340).
(3) D-Mannose 1-phosphate <=> GDP-mannose. GTP + D-Mannose 1-phosphate <=> Diphosphate + GDP-mannose (R00885, EC 2.7.7.13). Catalysed by mannose-1-phosphate guanylyltransferase: TBLA0A08130 (TBLA_0A08130).

Reaction sequence 47:
(1) L-Arginine <=> L-Ornithine. L-Arginine + H2O <=> L-Ornithine + Urea (R00551, EC 3.5.3.1). Catalysed by arginase: TBLA0B04280 (TBLA_0B04280).
(2) L-Ornithine <=> Putrescine. L-Ornithine <=> Putrescine + CO2 (R00670, EC 4.1.1.17). Catalysed by ornithine decarboxylase: TBLA0F01240 (TBLA_0F01240).

Reaction sequence 48:
(1) L-Serine + L-Homocysteine <=> L-Cystathionine. L-Serine + L-Homocysteine <=> L-Cystathionine + H2O (R01290, EC 4.2.1.22). Catalysed by cystathionine beta-synthase: TBLA0E01580 (TBLA_0E01580).
(2) L-Cystathionine <=> L-Cysteine. L-Cystathionine + H2O <=> L-Cysteine + Ammonia + 2-Oxobutanoate (R01001, EC 4.4.1.1). Catalysed by cystathionine gamma-lyase: TBLA0E02240 (TBLA_0E02240).

Reaction sequence 49:
(1) Sphingosine <=> Sphingosine 1-phosphate. Sphingosine + ATP <=> Sphingosine 1-phosphate + ADP (R01926, EC 2.7.1.91). Catalysed by sphingosine kinase: TBLA0E03180 (TBLA_0E03180), TBLA0G00430 (TBLA_0G00430).
(2) Sphingosine 1-phosphate <=> Ethanolamine phosphate. Sphingosine 1-phosphate <=> Ethanolamine phosphate + Hexadecenal (R06516, EC 4.1.2.27). Catalysed by sphinganine-1-phosphate aldolase: TBLA0A02880 (TBLA_0A02880).

Reaction sequence 50:
(1) Starch <=> D-Glucose 1-phosphate. Starch + Orthophosphate <=> Amylose + D-Glucose 1-phosphate (R02111, EC 2.4.1.1). Catalysed by glycogen phosphorylase: TBLA0F01850 (TBLA_0F01850), TBLA0I03210 (TBLA_0I03210); glycogen debranching enzyme: TBLA0J00110 (TBLA_0J00110).
(2) D-Glucose 1-phosphate <=> D-Glucose 6-phosphate (R08639, EC 5.4.2.2). Catalysed by phosphoglucomutase: TBLA0B03250, TBLA0B09010, TBLA0I01380.

Reaction sequence 51:
(1) Octanoyl-[acp] <=> [Glycine cleavage system H]-N6-octanoyl-L-lysine. Octanoyl-[acp] + Glycine cleavage system H <=> [Glycine cleavage system H]-N6-octanoyl-L-lysine + Acyl-carrier protein (R12428, EC 2.3.1.181). Catalysed by lipoyl(octanoyl) transferase 2: TBLA0H00810 (TBLA_0H00810).
(2) [Glycine cleavage system H]-N6-octanoyl-L-lysine <=> Dihydrolipoylprotein. [Glycine cleavage system H]-N6-octanoyl-L-lysine + [Fe-S] cluster scaffold protein carrying a [4Fe-4S]2+ cluster + 2 S-Adenosyl-L-methionine + 2 Reduced [2Fe-2S] ferredoxin + 8 H+ <=> Dihydrolipoylprotein + [Fe-S] cluster scaffold protein + 2 Hydrogen sulfide + 4 Fe2+ + 2 L-Methionine + 2 5'-Deoxyadenosine + 2 Oxidized [2Fe-2S] ferredoxin (R12424, EC 2.8.1.8). Catalysed by lipoyl synthase: TBLA0B04260 (TBLA_0B04260).

Reaction sequence 52:
(1) Octanoyl-CoA <=> [Lipoyl-carrier protein E2]-N6-octanoyl-L-lysine. Octanoyl-CoA + Lipoyl-carrier protein E2 <=> [Lipoyl-carrier protein E2]-N6-octanoyl-L-lysine + CoA (R12431, EC 2.3.1.-). Catalysed by octanoyl-CoA:protein transferase: TBLA0F03450 (TBLA_0F03450).
(2) [Lipoyl-carrier protein E2]-N6-octanoyl-L-lysine <=> Enzyme N6-(dihydrolipoyl)lysine. [Lipoyl-carrier protein E2]-N6-octanoyl-L-lysine + [Fe-S] cluster scaffold protein carrying a [4Fe-4S]2+ cluster + 2 S-Adenosyl-L-methionine + 2 Reduced [2Fe-2S] ferredoxin + 8 H+ <=> Enzyme N6-(dihydrolipoyl)lysine + [Fe-S] cluster scaffold protein + 2 Hydrogen sulfide + 4 Fe2+ + 2 L-Methionine + 2 5'-Deoxyadenosine + 2 Oxidized [2Fe-2S] ferredoxin (R12423, EC 2.8.1.8). Catalysed by lipoyl synthase: TBLA0B04260.

Reaction sequence 53 (genes listed for only part of it):
(1) Palmitoyl-CoA <=> trans-Hexadec-2-enoyl-CoA. Palmitoyl-CoA + FAD <=> trans-Hexadec-2-enoyl-CoA + FADH2 (R01279, EC 1.3.3.6). Catalysed by acyl-CoA oxidase: TBLA0I03240 (TBLA_0I03240).
(2) trans-Hexadec-2-enoyl-CoA <=> (S)-3-Hydroxyhexadecanoyl-CoA. Reaction R04738. No gene is listed for this step.
(3) (S)-3-Hydroxyhexadecanoyl-CoA <=> 3-Oxopalmitoyl-CoA. Reaction R04737. No gene is listed for this step.
(4) 3-Oxopalmitoyl-CoA <=> Tetradecanoyl-CoA + Acetyl-CoA. Tetradecanoyl-CoA + Acetyl-CoA <=> CoA + 3-Oxopalmitoyl-CoA (R03991, EC 2.3.1.16). Catalysed by acetyl-CoA acyltransferase 1: TBLA0E01830.
(5) Tetradecanoyl-CoA <=> trans-Tetradec-2-enoyl-CoA. Tetradecanoyl-CoA + FAD <=> trans-Tetradec-2-enoyl-CoA + FADH2 (R03990, EC 1.3.3.6). Catalysed by acyl-CoA oxidase: TBLA0I03240.
(6) trans-Tetradec-2-enoyl-CoA <=> (S)-3-Hydroxytetradecanoyl-CoA. Reaction R04740. No gene is listed for this step.
(7) (S)-3-Hydroxytetradecanoyl-CoA <=> 3-Oxotetradecanoyl-CoA. Reaction R04739. No gene is listed for this step.
(8) 3-Oxotetradecanoyl-CoA <=> Lauroyl-CoA + Acetyl-CoA. Lauroyl-CoA + Acetyl-CoA <=> CoA + 3-Oxotetradecanoyl-CoA (R03858, EC 2.3.1.16). Catalysed by acetyl-CoA acyltransferase 1: TBLA0E01830.
(9) Lauroyl-CoA <=> 2-trans-Dodecenoyl-CoA. Lauroyl-CoA + FAD <=> 2-trans-Dodecenoyl-CoA + FADH2 (R03857, EC 1.3.3.6). Catalysed by acyl-CoA oxidase: TBLA0I03240.
(10) 2-trans-Dodecenoyl-CoA <=> (S)-3-Hydroxydodecanoyl-CoA. Reaction R04170. No gene is listed for this step.
(11) (S)-3-Hydroxydodecanoyl-CoA <=> 3-Oxododecanoyl-CoA. Reaction R04741. No gene is listed for this step.
(12) 3-Oxododecanoyl-CoA <=> Decanoyl-CoA + Acetyl-CoA. Decanoyl-CoA + Acetyl-CoA <=> CoA + 3-Oxododecanoyl-CoA (R04742, EC 2.3.1.16). Catalysed by acetyl-CoA acyltransferase 1: TBLA0E01830.
(13) Decanoyl-CoA <=> trans-Dec-2-enoyl-CoA. Decanoyl-CoA + FAD <=> trans-Dec-2-enoyl-CoA + FADH2 (R04754, EC 1.3.3.6). Catalysed by acyl-CoA oxidase: TBLA0I03240.
(14) trans-Dec-2-enoyl-CoA <=> (S)-Hydroxydecanoyl-CoA. Reaction R04744. No gene is listed for this step.
(15) (S)-Hydroxydecanoyl-CoA <=> 3-Oxodecanoyl-CoA. Reaction R04743. No gene is listed for this step.
(16) 3-Oxodecanoyl-CoA <=> Octanoyl-CoA + Acetyl-CoA. Octanoyl-CoA + Acetyl-CoA <=> CoA + 3-Oxodecanoyl-CoA (R03778, EC 2.3.1.16). Catalysed by acetyl-CoA acyltransferase 1: TBLA0E01830.
(17) Octanoyl-CoA <=> trans-Oct-2-enoyl-CoA. Octanoyl-CoA + FAD <=> trans-Oct-2-enoyl-CoA + FADH2 (R03777, EC 1.3.3.6). Catalysed by acyl-CoA oxidase: TBLA0I03240.
(18) trans-Oct-2-enoyl-CoA <=> (S)-3-Hydroxyoctanoyl-CoA. Reaction R04746. No gene is listed for this step.
(19) (S)-3-Hydroxyoctanoyl-CoA <=> 3-Oxooctanoyl-CoA. Reaction R04745. No gene is listed for this step.
(20) 3-Oxooctanoyl-CoA <=> Hexanoyl-CoA + Acetyl-CoA. Hexanoyl-CoA + Acetyl-CoA <=> CoA + 3-Oxooctanoyl-CoA (R04747, EC 2.3.1.16). Catalysed by acetyl-CoA acyltransferase 1: TBLA0E01830.
(21) Hexanoyl-CoA <=> trans-Hex-2-enoyl-CoA. Hexanoyl-CoA + FAD <=> trans-Hex-2-enoyl-CoA + FADH2 (R04751, EC 1.3.3.6). Catalysed by acyl-CoA oxidase: TBLA0I03240.
(22) trans-Hex-2-enoyl-CoA <=> (S)-Hydroxyhexanoyl-CoA. Reaction R04749. No gene is listed for this step.
(23) (S)-Hydroxyhexanoyl-CoA <=> 3-Oxohexanoyl-CoA. Reaction R04748. No gene is listed for this step.
(24) 3-Oxohexanoyl-CoA <=> Butanoyl-CoA + Acetyl-CoA. Acetyl-CoA + Butanoyl-CoA <=> CoA + 3-Oxohexanoyl-CoA (R01177, EC 2.3.1.16, 2.3.1.9). Catalysed by acetyl-CoA C-acetyltransferase: TBLA0A01640; acetyl-CoA acyltransferase 1: TBLA0E01830.
(25) Butanoyl-CoA <=> Crotonoyl-CoA. Butanoyl-CoA + FAD <=> FADH2 + Crotonoyl-CoA (R01175, EC 1.3.3.6). Catalysed by acyl-CoA oxidase: TBLA0I03240.
(26) Crotonoyl-CoA <=> (S)-3-Hydroxybutanoyl-CoA. Reaction R03026. No gene is listed for this step.
(27) (S)-3-Hydroxybutanoyl-CoA <=> Acetoacetyl-CoA. Reaction R01975. No gene is listed for this step.
(28) Acetoacetyl-CoA <=> Acetyl-CoA. Reaction R00238 (TBLA0A01640, TBLA0E01830), as in step 1 of reaction sequence 17.

Reaction sequence 54 (genes listed for only part of it):
(1) GTP <=> Formamidopyrimidine nucleoside triphosphate. GTP + H2O <=> Formamidopyrimidine nucleoside triphosphate (R00428, EC 3.5.4.16). Catalysed by GTP cyclohydrolase IA: TBLA0C06830 (TBLA_0C06830).
(2) Formamidopyrimidine nucleoside triphosphate <=> 2,5-Diaminopyrimidine nucleoside triphosphate. Formamidopyrimidine nucleoside triphosphate + H2O <=> 2,5-Diaminopyrimidine nucleoside triphosphate + Formate (R05046, EC 3.5.4.16). Catalysed by GTP cyclohydrolase IA: TBLA0C06830.
(3) 2,5-Diaminopyrimidine nucleoside triphosphate <=> 2,5-Diamino-6-(5'-triphosphoryl-3',4'-trihydroxy-2'-oxopentyl)-amino-4-oxopyrimidine (R05048, EC 3.5.4.16). Catalysed by GTP cyclohydrolase IA: TBLA0C06830.
(4) 2,5-Diamino-6-(5'-triphosphoryl-3',4'-trihydroxy-2'-oxopentyl)-amino-4-oxopyrimidine <=> 7,8-Dihydroneopterin 3'-triphosphate. 7,8-Dihydroneopterin 3'-triphosphate + H2O <=> 2,5-Diamino-6-(5'-triphosphoryl-3',4'-trihydroxy-2'-oxopentyl)-amino-4-oxopyrimidine (R04639, EC 3.5.4.16). Catalysed by GTP cyclohydrolase IA: TBLA0C06830.
(5) 7,8-Dihydroneopterin 3'-triphosphate <=> Dihydroneopterin phosphate. Reaction R04638. No gene is listed for this step.
(6) Dihydroneopterin phosphate <=> 7,8-Dihydroneopterin. Reaction R04621. No gene is listed for this step.
* Alternative to steps 5-6: 7,8-Dihydroneopterin 3'-triphosphate <=> 7,8-Dihydroneopterin. 7,8-Dihydroneopterin 3'-triphosphate + 3 H2O <=> 7,8-Dihydroneopterin + 3 Orthophosphate (R04620, EC 3.1.3.1). Catalysed by alkaline phosphatase: TBLA0H03350 (TBLA_0H03350).
(7) 7,8-Dihydroneopterin <=> 6-(Hydroxymethyl)-7,8-dihydropterin. 7,8-Dihydroneopterin <=> Glycolaldehyde + 6-(Hydroxymethyl)-7,8-dihydropterin (R03504, EC 4.1.2.25). Catalysed by dihydroneopterin aldolase / 2-amino-4-hydroxy-6-hydroxymethyldihydropteridine diphosphokinase / dihydropteroate synthase: TBLA0A05660 (TBLA_0A05660).
(8) 6-(Hydroxymethyl)-7,8-dihydropterin <=> 6-Hydroxymethyl-7,8-dihydropterin diphosphate. ATP + 6-(Hydroxymethyl)-7,8-dihydropterin <=> AMP + 6-Hydroxymethyl-7,8-dihydropterin diphosphate (R03503, EC 2.7.6.3). Catalysed by dihydroneopterin aldolase / 2-amino-4-hydroxy-6-hydroxymethyldihydropteridine diphosphokinase / dihydropteroate synthase: TBLA0A05660.
(9) From the product of step 7: 6-(Hydroxymethyl)-7,8-dihydropterin <=> Dihydropteroate. 6-(Hydroxymethyl)-7,8-dihydropterin + 4-Aminobenzoate <=> Dihydropteroate + H2O (R03066, EC 2.5.1.15). Catalysed by dihydroneopterin aldolase / 2-amino-4-hydroxy-6-hydroxymethyldihydropteridine diphosphokinase / dihydropteroate synthase: TBLA0A05660.
(10) From the product of step 8: 6-Hydroxymethyl-7,8-dihydropterin diphosphate <=> Dihydropteroate. 6-Hydroxymethyl-7,8-dihydropterin diphosphate + 4-Aminobenzoate <=> Diphosphate + Dihydropteroate (R03067, EC 2.5.1.15). Catalysed by dihydroneopterin aldolase / 2-amino-4-hydroxy-6-hydroxymethyldihydropteridine diphosphokinase / dihydropteroate synthase: TBLA0A05660.
(11) Dihydropteroate <=> Dihydrofolate. ATP + Dihydropteroate + L-Glutamate <=> ADP + Orthophosphate + Dihydrofolate (R02237, EC 6.3.2.12, 6.3.2.17). Catalysed by folylpolyglutamate synthase: TBLA0B03850 (TBLA_0B03850); dihydrofolate synthase: TBLA0I00690 (TBLA_0I00690).
(12) Dihydrofolate <=> Tetrahydrofolate. Tetrahydrofolate + NAD+ <=> Dihydrofolate + NADH + H+ (R00936, EC 1.5.1.3). Catalysed by dihydrofolate reductase: TBLA0B03940 (TBLA_0B03940). Alternatively: Tetrahydrofolate + NADP+ <=> Dihydrofolate + NADPH + H+ (R00939, EC 1.5.1.3). Catalysed by dihydrofolate reductase: TBLA0B03940.

Reaction sequence 55 (genes listed for only part of it):
(1) 2-Oxoglutarate + Acetyl-CoA <=> (R)-2-Hydroxybutane-1,2,4-tricarboxylate. Reaction R00271 (TBLA0A05940), as in step 1 of reaction sequence 28.
(2) (R)-2-Hydroxybutane-1,2,4-tricarboxylate <=> (Z)-But-1-ene-1,2,4-tricarboxylate. Reaction R03444 (TBLA0J00580), as in step 2 of reaction sequence 28.
(3) (Z)-But-1-ene-1,2,4-tricarboxylate <=> Homoisocitrate. Reaction R04371 (TBLA0A01460), as in step 3 of reaction sequence 28.
(4) Homoisocitrate <=> 2-Oxoadipate. Reaction R01934 (TBLA0B05940), as in step 4 of reaction sequence 28.
(5) 2-Oxoadipate <=> L-2-Aminoadipate. Reaction R01939. No gene is listed for this step.
(6) L-2-Aminoadipate <=> L-2-Aminoadipate adenylate. L-2-Aminoadipate + ATP <=> L-2-Aminoadipate adenylate + Diphosphate (R03098, EC 1.2.1.95). Catalysed by L-2-aminoadipate reductase: TBLA0H01500 (TBLA_0H01500).
(7) L-2-Aminoadipate adenylate <=> alpha-Aminoadipoyl-S-acyl enzyme. L-2-Aminoadipate adenylate + Holo-Lys2 <=> alpha-Aminoadipoyl-S-acyl enzyme + AMP (R04863, EC 1.2.1.95). Catalysed by L-2-aminoadipate reductase: TBLA0H01500.
(8) alpha-Aminoadipoyl-S-acyl enzyme <=> L-2-Aminoadipate 6-semialdehyde. alpha-Aminoadipoyl-S-acyl enzyme + NADPH + H+ <=> L-2-Aminoadipate 6-semialdehyde + Holo-Lys2 + NADP+ (R04390, EC 1.2.1.95). Catalysed by L-2-aminoadipate reductase: TBLA0H01500.
(9) L-2-Aminoadipate 6-semialdehyde <=> N6-(L-1,3-Dicarboxypropyl)-L-lysine. N6-(L-1,3-Dicarboxypropyl)-L-lysine + NADP+ + H2O <=> L-Glutamate + L-2-Aminoadipate 6-semialdehyde + NADPH + H+ (R02315, EC 1.5.1.10). Catalysed by saccharopine dehydrogenase (NADP+, L-glutamate forming): TBLA0F00190 (TBLA_0F00190).
(10) N6-(L-1,3-Dicarboxypropyl)-L-lysine <=> L-Lysine. N6-(L-1,3-Dicarboxypropyl)-L-lysine + NAD+ + H2O <=> L-Lysine + 2-Oxoglutarate + NADH + H+ (R00715, EC 1.5.1.7). Catalysed by saccharopine dehydrogenase (NAD+, L-lysine forming): TBLA0C01000 (TBLA_0C01000).

Reaction sequence 56:
(1) L-Methionine <=> S-Adenosyl-L-methionine. Orthophosphate + Diphosphate + S-Adenosyl-L-methionine <=> ATP + L-Methionine + H2O (R00177, EC 2.5.1.6). Catalysed by S-adenosylmethionine synthetase: TBLA0B00450 (TBLA_0B00450).

Name of this pathway: Metabolic pathways - Henningerozyma blattae
KEGG pathway tbl01100
